SRR9206100.asm1 (Gibbons-Lab/2021_microbiome_course_data): Exchange and demand reactions
Organism: an organism or community that the file does not name
231 reactions.

Boundary reactions, cytosol, leaves the system: 2-Octaprenyl-6-hydroxyphenol; Aminoacetaldehyde; Siroheme; 4-Hydroxy-benzyl alcohol.

Boundary reactions, extracellular space, both ways: (S)-Propane-1,2-diol; 1,4-alpha-D-glucan; 2,5-diketo-D-gluconate; N 2 methyl 3 5 dinitrophenyl 4 methyl 3 5 dinitroaniline; 2 methylpropanoic acid; D-Glycerate 2-phosphate; 2-Phosphoglycolate; N N bis 3 5 dinitrotolyl amine; 3 AMP; 3 CMP; Guanosine 3 phosphate; 3 methylbutanoic acid; 3-Phospho-D-glycerate; 3 UMP; 4-Aminobutanoate; 4-Aminobenzoate; 4-Amino-5-hydroxymethyl-2-methylpyrimidine; Trans 4 Hydroxy L proline; 4 Oxopentanoate; 5'-deoxyribose; 6-Phospho-D-gluconate; L-alanine-D-glutamate-meso-2,6-diaminoheptanedioate; L-alanine-L-glutamate; Alpha L Arabinan; L-Cysteate; 3 hydroxyheptanoic acid; 3 Hydroxy 7 phenylheptanoic acid; 3 Hydroxy 6 phenylhexanoic acid; 3 Hydroxy 8 phenyloctanoic acid; 3 Hydroxy 5 phenylpentanoic acic; D-Arabitol; L Arabinitol; Acetaldehyde; N-Acetyl-D-glucosamine; N-Acetyl-D-mannosamine; R Acetoin; 2-Oxoglutarate; D-Alanine; L-Alanine; Alginate 5 units of D mannuronate completelly acetylated; Allantoin; N-Acetyl-D-glucosamine(anhydrous)N-Acetylmuramic acid; L-Arabinose; Alpha-L-Arabinan (3 subunits); Arbutin 6-phosphate; Arbutin; L-Arginine; L-Ascorbate; L-Asparagine; L-Aspartate; Benzoate; Calcium; L-Carnosine; Cellobiose; Choline; Choline sulfate; N,N'-diacetylchitobiose; Citrate; Chloride; CO2; Co2+; L-Carnitine; Copper; L-Cysteine; 2,3-dihydroxybenzoate; Deoxyadenosine; Decanoate (n-C10:0); Deoxycytidine; Deoxyguanosine; Dihydroxyacetone; Diacetyl; Deoxyinosine; Deoxyribose; Deoxyuridine; Enterochelin; Ethanolamine; D-Fructose 6-phosphate; Formaldehyde; Fe2+; Iron (Fe3+); Fe(III)dicitrate; 2-3-dihydroxybenzoylserine trimer-Fe-III; Ferrypyoverdine P putida KT2440 specific; Fe-enterobactin; Folate; Formate; D-Fructose; D-Glucose 1-phosphate; Sn-Glycero-3-phosphocholine; Glycerophosphoglycerol; Glycerophosphoserine; D-Glucose 6-phosphate; Beta D-Galactose; D-Galactose; Galactitol; D-Galacturonate; D-Glucosamine 6-phosphate; D-Glucosamine; Glycolaldehyde; D-Glucose; D-Glucarate; D-Glucuronate; L-Glutamine; L-Glutamate; Beta-1,3/1,4-glucan (Barley, n=4, Glc beta1->3,4 Glc); Beta-1,3/1,4-glucan (Barley, n=6, Glc beta1->3,4 Glc); Glycine; D-Glyceraldehyde; Glycine betaine; Glycerol 2-phosphate; Glycerol 3-phosphate; Glycerol; Reduced glutathione; Guanine; Hydrogen peroxide; H2O; Hydrogen sulfide; H+; L-Histidine; Heptanoate; Hexanoate (n-C6:0); Isobutanol; L-Isoleucine; Indole; Myo-Inositol; Inosine; Iron bound extracellular staphyloferrin A; Iron bound extracellular staphyloferrin B; Isovalerate; Potassium; L-Lactate; Lactose; L-Leucine; Laminaribiose; L-Lysine; L-Lyxose; M-Xylene; L-Malate; Maltose; D-Mannose 6-phosphate; D-Mannose; Mannotetraose; Methanol; D-Methionine; L-Methionine; 1-O-methyl-Beta-D-glucuronate; L methionine R oxide; L Methionine S oxide; Magnesium; Manganese.

Boundary reactions, extracellular space, both ways: D-Mannitol; Molybdate; Methanesulfonate; Nitrous oxide; Nicotinate; Ammonium; NMN; Nitrite; Nitrate; Nitric oxide; O2; Octadecenoate (n-C18:1); Octanoate (n-C8:0); Oxalate; P-methyltoluene; Phenylacetaldehyde; Phenylethyl alcohol; Phenethylamine; Phosphoenolpyruvate; L-Phenylalanine; 7 Phenylheptanoic acid; 6 Phenylhexanoic acid; Protoheme; 8 Phenyloctanoic acid; 5 phenylvaleric acid; Phosphate; 1-Propanol; Phosphonate; L-Proline; L-Prolinylglycine; O-Phospho-L-serine; Pentanoate; Putrescine; Pyoverdine P putida specific; Alpha-D-Ribose 5-phosphate; Raffinose; D-Ribose; L-Rhamnose; Salmochelin-S4; Salmochelin-S4-Fe-III; D-Sorbitol; Selenate; D-Serine; L-Serine; Siroheme; Selenite; Sulfite; Sulfate; Spermidine; Staphyloferrin A; Staphyloferrin B; Sucrose; D-tartrate; Taurine; Thiamin; L-Threonine; L-Threonine O-3-phosphate; Thymine; Thymidine; 2 4 6 Trinitrotoluene; Toluene; Trehalose; L-Tryptophan; Thiosulfate; L-Tyrosine; Undecaprenyl diphosphate; Undecaprenyl phosphate; UMP; Uracil; Urea; L-Valine; Xanthosine; Xylotriose; D-Xylose; Xylan (4 backbone units, 1 glcur side chain); Xylobiose; Zinc.